One subsystem of 1121333.3 (emmamglass/ProbioticsAndWomensHealth), a genome-scale metabolic model of Thomasclavelia saccharogumia DSM 17460: 7 reactions and 10 genes.
The model file names no subsystems; reactions are grouped by the subsystem or pathway that their identifiers have in BiGG, VMH, KEGG or MetaCyc, so a group may be only a fragment of its pathway.
The model names genes by KEGG entries, such as erm:EYR00_09950. These are probably homologs, not this organism's own genes.

reaction | equation | compartment | EC | gene rule | PMID
Phosphoglycolate Phosphatase, Glyoxysomal | 2-Phosphoglycolate + H2O → Glycolate + Phosphate | cytosol | 3.1.3.18 | erm:EYR00_09950 or erm:EYR00_03160 | -
(S)-2-Hydroxy-Acid Oxidase | O2 + Glycolate → Glyoxalate + H2O2 | cytosol | 1.1.3.15 | bts:Btus_1991 | -
2-Keto-4-Hydroxyglutaric Aldolase | 4-Hydroxy-2-oxoglutarate ⇌ Pyruvate + Glyoxalate | cytosol | 4.1.3.16, 4.1.3.42 | erm:EYR00_03090 | -
Glycolate dehydrogenase (NAD) | NAD + Glycolate ⇌ NADH + Glyoxalate + H+ | cytosol | 1.1.1.26, 1.1.1.29, 1.1.99.14 | erm:EYR00_05975 | -
Formyltetrahydrofolate Hydrolase | H2O + 10-Formyltetrahydrofolate ⇌ Formate + H+ + Tetrahydrofolate | cytosol | 3.5.1.10 | hje:HacjB3_04890 | -
Nad+ Oxidoreductase | NAD + Formate → NADH + CO2 | cytosol | 1.17.1.9, 1.2.1.2 | pht:BLM14_13760 or aarg:Aargi30884_14230 or mff:MFFC18_30690 | -
1,2-Ethanediol:Nad+ Oxidoreductase | 1,2-Ethanediol + NAD ⇌ Glycolaldehyde + NADH + H+ | cytosol | 1.1.1.77 | erm:EYR00_05250 | -

Subsystem: Glyoxylate and dicarboxylate metabolism